One subsystem of SRR22360822_bin.23 (ParkinsonLab/Chicken_microbiome), a genome-scale metabolic model of an organism or community that the file does not name: 12 reactions and 1 gene.

reaction | equation | compartment | EC | gene rule | PMID
L-cysteinylglycine dipeptidase | H2O + Cys-Gly -> Glycine + L-Cysteine | cytosol | 3.4.13.18 | k141_129411_733_2160 | -
Nalpha-(beta-alanyl)-L-histidine hydrolase | H2O + Carnosine <-> beta-Alanine + L-Histidine | cytosol | 3.4.13.18 | k141_129411_733_2160 | -
alpha-Aminobutyryl histidine hydrolase | H2O + Homocarnosine <-> L-Histidine + GABA | cytosol | 3.4.13.18 | k141_129411_733_2160 | -
L-alanyl-gamma-L-glutamate peptidase | H2O + L-alanine-L-glutamate <-> L-Glutamate + L-Alanine | cytosol | 3.4.13.18 | k141_129411_733_2160 | -
aminopeptidase | H2O + ala-L-asp-L -> L-Aspartate + L-Alanine | cytosol | 3.4.13.18 | k141_129411_733_2160 | -
aminopeptidase | H2O + Gly-Met -> L-Methionine + Glycine | cytosol | 3.4.13.18 | k141_129411_733_2160 | -
aminopeptidase | H2O + gly-asp-L -> L-Aspartate + Glycine | cytosol | 3.4.13.18 | k141_129411_733_2160 | -
aminopeptidase | H2O + Ala-Gln -> L-Glutamine + L-Alanine | cytosol | 3.4.13.18 | k141_129411_733_2160 | -
aminopeptidase | H2O + L-alanylglycine -> L-Alanine + Glycine | cytosol | 3.4.13.18 | k141_129411_733_2160 | -
aminopeptidase | H2O + Ala-His -> L-Alanine + L-Histidine | cytosol | 3.4.13.18 | k141_129411_733_2160 | -
aminopeptidase | H2O + Ala-Leu -> L-Alanine + L-Leucine | cytosol | 3.4.13.18 | k141_129411_733_2160 | -
aminopeptidase | H2O + Gly-Gln -> L-Glutamine + Glycine | cytosol | 3.4.13.18 | k141_129411_733_2160 | -

Subsystem: muropeptide degradation